One subsystem of iUL909 (iAMB-RWTH-Aachen/Opol-GSMM), a genome-scale metabolic model of an organism or community that the file does not name: 13 reactions and 7 genes.
The model file names no subsystems; reactions are grouped by the subsystem or pathway that their identifiers have in BiGG, VMH, KEGG or MetaCyc, so a group may be only a fragment of its pathway.

1. O-succinylhomoserine lyase (L-cysteine), EC 4.2.99.9
   L-Cysteine + O-Succinyl-L-homoserine => L-Cystathionine + H+ + Succinate  (cytosol)

2. Cystathionine b-lyase, EC 2.5.1.49
   L-Cystathionine + H2O => L-Homocysteine + Ammonium + Pyruvate  (cytosol)
   Genes: OGAPODRAFT_47169
   Note: PAS_chr2-1_0358

3. 5 methyltetrahydropteroyltriglutamate homocysteine S methyltransferase, EC 2.1.1.14
   L-Homocysteine + 5-Methyltetrahydropteroyltri-L-glutamate => Tetrahydropteroyltri-L-glutamate + L-Methionine  (cytosol)
   Genes: OGAPODRAFT_17032
   Note: PAS_chr2-1_0160

4. Methionine adenosyltransferase, EC 2.5.1.6
   ATP + H2O + L-Methionine => S-Adenosyl-L-methionine + Phosphate + Diphosphate  (cytosol)
   Genes: OGAPODRAFT_9131
   Note: PAS_chr3_0876

5. Diphthine synthase, EC 2.1.1.314
   S-Adenosyl-L-methionine + 2-(3-Carboxy-3-aminopropyl)-L-histidine => S-Adenosyl-L-homocysteine + 2-[3-Carboxy-3-(methylammonio)propyl]-L-histidine + H+  (cytosol)
   Genes: OGAPODRAFT_15611
   Note: PAS_chr2-1_0577

6. Adenosylhomocysteinase, EC 3.3.1.1
   S-Adenosyl-L-homocysteine + H2O => Adenosine + L-Homocysteine  (cytosol)
   Genes: OGAPODRAFT_15178
   Note: PAS_chr3_0890

7. Homocysteine S-methyltransferase, EC 2.1.1.10, 2.1.1.14
   S-Adenosyl-L-methionine + L-Homocysteine => S-Adenosyl-L-homocysteine + H+ + L-Methionine  (cytosol)
   Genes: OGAPODRAFT_77416 or OGAPODRAFT_17032
   Note: PAS_chr4_0664 or PAS_chr2-1_0160

8. Methionine synthase, EC 2.1.1.14, 2.1.1.10
   5-Methyltetrahydrofolate + L-Homocysteine => L-Methionine + Tetrahydrofolate  (cytosol)
   Genes: OGAPODRAFT_17032 or OGAPODRAFT_77416
   Note: PAS_chr2-1_0160 or PAS_chr4_0664

9. O succinylhomoserine lyase  elimination   reversible, EC 4.2.99.9
   H2O + O-Succinyl-L-homoserine <=> 2-Oxobutanoate + H+ + Ammonium + Succinate  (cytosol)

10. Cystathione b lyase  peroxisomal, EC 2.5.1.49
   L-Cystathionine + H2O => L-Homocysteine + Ammonium + Pyruvate  (peroxisome)
   Genes: OGAPODRAFT_47169
   Note: PAS_chr2-1_0358

11. Homoserine O trans acetylase, EC 2.3.1.31
   Acetyl-CoA + L-Homoserine => O-Acetyl-L-homoserine + CoA  (cytosol)
   Genes: OGAPODRAFT_22750
   Note: PAS_chr4_0865

12. O acetylhomoserine  thiol  lyase, EC 2.5.1.49
   O-Acetyl-L-homoserine + Methanethiol => Acetate + H+ + L-Methionine  (cytosol)
   Genes: OGAPODRAFT_47169
   Note: PAS_chr4_0330

13. O acetylhomoserine  thiol  lyase, EC 2.5.1.49
   O-Acetyl-L-homoserine + Hydrogen sulfide => Acetate + H+ + L-Homocysteine  (cytosol)
   Genes: OGAPODRAFT_47169
   Note: PAS_chr4_0330

Subsystem: Methionine Metabolism